# De Novo Triacylglycerol Biosynthesis TG(16:0/18:3(9Z,12Z,15Z)/22:4(7Z,10Z,13Z,16Z)) (SMP0074045, PW075061)

Organism: Bos taurus
Category: Metabolic

## Summary
A triglyceride (TG, triacylglycerol, TAG, or triacylglyceride) is an ester derived from glycerol and three fatty acids. Triglycerides are the main constituents of body fat in humans and other animals, as well as vegetable fat. They are also present in the blood to enable the bidirectional transference of adipose fat and blood glucose from the liver, and are a major component of human skin oils (Wikipedia). De novo biosynthesis of triglycerides is also known as the phosphatidic acid pathway, and it is mainly associated with the liver and adipose tissue. All membrane-localized enzymes are coloured dark green in the image. First, dihydroxyacetone phosphate (or glycerone phosphate) from glycolysis is used by the cytosolic enzyme glycerol-3-phosphate dehydrogenase [NAD(+)] to synthesize sn-glycerol 3-phosphate. Second, the mitochondrial outer membrane enzyme glycerol-3-phosphate acyltransferase esterifies an acyl-group to the sn-1 position of sn-glycerol 3-phosphate to form 1-acyl-sn-glycerol 3-phosphate (lysophosphatidic acid or LPA). The next three steps are localized to the endoplasmic reticulum membrane. The enzyme 1-acyl-sn-glycerol-3-phosphate acyltransferase converts LPA into phosphatidic acid (1,2-diacyl-sn-glycerol 3-phosphate) by esterifying an acyl-group to the sn-2 position of the glycerol backbone. Next, magnesium-dependent phosphatidate phosphatase catalyzes the conversion of phosphatidic acid into diacylglycerol. Last, the enzyme diacylglycerol O-acyltransferase synthesizes triacylglycerol from diacylglycerol and a fatty acyl-CoA.

## Proteins
Glycerol-3-phosphate dehydrogenase [NAD(+)], cytoplasmic (GPD1, Q5EA88); Dihydroxyacetone phosphate acyltransferase (GNPAT, A4IF87); Lipin 1 (LPIN1, E1BPE8); Diacylglycerol O-acyltransferase 1 (DGAT1, Q8MK44); 1-acyl-sn-glycerol-3-phosphate acyltransferase alpha (AGPAT1, Q95JH2)

## Metabolites
Adrenoyl-CoA; Coenzyme A; DG(16:0/18:3(9Z,12Z,15Z)/0:0); Dihydroxyacetone phosphate; Glycerol 3-phosphate; Hydrogen Ion; LPA(16:0/0:0); NAD; NADH; PA(16:0/18:3(9Z,12Z,15Z)); Palmityl-CoA; Phosphate; TG(16:0/18:3(9Z,12Z,15Z)/22:4(7Z,10Z,13Z,16Z)); Water; alpha-Linolenoyl-CoA

## Reactions
1. NADH + Dihydroxyacetone phosphate + Hydrogen Ion => NAD + Glycerol 3-phosphate; catalyst: Glycerol-3-phosphate dehydrogenase [NAD(+)], cytoplasmic (GPD1)
2. Palmityl-CoA + Glycerol 3-phosphate => Coenzyme A + LPA(16:0/0:0); catalyst: Dihydroxyacetone phosphate acyltransferase (GNPAT)
3. Transport: LPA(16:0/0:0) [Mitochondrial Outer Membrane] => LPA(16:0/0:0) [Endoplasmic Reticulum Membrane]
4. alpha-Linolenoyl-CoA + LPA(16:0/0:0) => Coenzyme A + PA(16:0/18:3(9Z,12Z,15Z)); catalyst: 1-acyl-sn-glycerol-3-phosphate acyltransferase alpha (AGPAT1)
5. Water + PA(16:0/18:3(9Z,12Z,15Z)) => DG(16:0/18:3(9Z,12Z,15Z)/0:0) + Phosphate; catalyst: Lipin 1 (LPIN1)
6. DG(16:0/18:3(9Z,12Z,15Z)/0:0) + Adrenoyl-CoA => Coenzyme A + TG(16:0/18:3(9Z,12Z,15Z)/22:4(7Z,10Z,13Z,16Z)); catalyst: Diacylglycerol O-acyltransferase 1 (DGAT1)

## Linked pathways
Glycolysis via Dihydroxyacetone phosphate